output_orthofinder_from_UTI89 (PaulineGHG/aucomana): 3,8-divinyl-chlorophyllide a biosynthesis II (anaerobic)
Organism: an organism or community that the file does not name
4 reactions and 4 genes.

1. hypothetical protein YfbK
   ATP + protoporphyrin IX + Mg2+ + H2O → 3 H+ + Mg-protoporphyrin + phosphate + ADP  (cytosol)
   Genes: SF1308

2. S-adenosylmethionine-dependent methyltransferase
   S-adenosyl-L-methionine + Mg-protoporphyrin → S-adenosyl-L-homocysteine + magnesium-protoporphyrin IX 13-monomethyl ester  (cytosol)
   Genes: SF0917

3. uroporphyrinogen decarboxylase
   uroporphyrinogen-III + 4 H+ → coproporphyrinogen III + 4 CO2  (cytosol)
   Genes: SF4069

4. putative oxygen independent coproporphyrinogen III oxidase
   2 S-adenosyl-L-methionine + coproporphyrinogen III → protoporphyrinogen IX + 2 CO2 + 2 L-methionine + 2 5'-deoxyadenosine  (cytosol)
   Genes: SF3937